R_intestinalis_L182 (cumbof/muODE): D-galactosamine and N-acetyl-D-galactosamine degradation
Organism: an organism or community that the file does not name
3 reactions and 3 genes.

1. N-Acetyl-D-glucosamine-6-phosphate amidohydrolase, EC 3.5.1.25
   H2O + N-Acetyl-D-glucosamine 6-phosphate → Acetate + D-Glucosamine phosphate  (cytosol)
   Genes: LR027880_1_3679

2. N-Acetyl-D-galactosamine 6-phosphate amidohydrolase, EC 3.5.1.25
   H2O + N-Acetyl-D-galactosamine 6-phosphate ⇌ Acetate + D-Galactosamine 6-phosphate  (cytosol)
   Genes: LR027880_1_3679

3. ATP:D-tagatose-6-phosphate 1-phosphotransferase, EC 2.7.1.11
   ATP + D-Tagatose 6-phosphate → H+ + ADP + D-Tagatose 1,6-biphosphate  (cytosol)
   Genes: LR027880_1_1093 or LR027880_1_149

Genes: LR027880_1_3679, LR027880_1_1093, LR027880_1_149